One subsystem of AGORA2 Staphylococcus aureus O46, a genome-scale metabolic model of Staphylococcus aureus O46, version 2.01: 74 reactions and 32 genes.

1. CDP-glycerol polyglycerophosphate glycerophosphotransferase
   N-Acetyl-beta-D-mannosaminyl-1,4-N-acetyl-D- glucosaminyldiphosphoundecaprenol + 45 CDPglycerol ⇌ 45 CMP + 45 proton + Prenol-45n teichoic acid  (cytosol)
   Genes: unknown gene and SAO46_RS03530
   MetaNetX MNXR28650

2. D-alanine-polyphosphoribitol ligase
   45 D-alanine + 45 ATP + Prenol-45n teichoic acid → 45 AMP + 45 Water + 45 Diphosphate + Prenol-45n teichoic acid-alanine substituted  (cytosol)
   Genes: SAO46_RS04610 and SAO46_RS04605 and SAO46_RS04600 and SAO46_RS04615
   MetaNetX MNXR28649

3. Teichoic acid D-alanine substituted export
   Peptidoglycan polymer (n-1 subunits) + Prenol-45n teichoic acid-alanine substituted ⇌ glycerol teichoic acid (n=45), linked, D-ala substituted + Undecaprenyl phosphate  (cytosol)
   Genes: (SAO46_RS03525 or SAO46_RS09800) and (SAO46_RS09805 or SAO46_RS03520)
   MetaNetX MNXR28654

4. UDP-N-acetylglucosamine:undecaprenylphosphate N-acetylglucosamine -1-phosphate transferase, EC 2.7.8.33
   UDP-N-acetyl-alpha-D-glucosamine(2-) + Undecaprenyl phosphate → UMP + Undecaprenyl diphospho N-acetyl-glucosamine  (cytosol)
   Genes: SAO46_RS04115
   MetaNetX MNXR81467

5. Minor teichoic acid synthesis (n=30)
   Water + 30 UDP-N-acetyl-D-galactosamine(2-) + 30 UDPglucose ⇌ minor teichoic acid (acetylgalactosamine glucose phosphate, n=30) + 30 UDP + 30 UMP  (cytosol)
   MetaNetX MNXR84311

6. teichuronic acid n=45 unlinked GalNAc-GlcA repeated
   45 UDP-N-acetyl-D-galactosamine(2-) + 45 UDP-D-glucuronate ⇌ 45 proton + teichuronic acid (GlcA + GalNac, 45 repeating unit) + 45 UDP + 45 UMP  (cytosol)
   Genes: unknown genes and SAO46_RS00455 and unknown genes
   MetaNetX MNXR67395

7. phospho-N-acetylmuramoyl-pentapeptide-transferase (gamma-glutamate), EC 2.7.8.13
   UDP-N-acetylmuramoyl-L-alanyl-gamma-D-glutamyl-L-lysyl-D-alanyl-D-alanine + Undecaprenyl phosphate → Undecaprenyl-diphospho-N-acetylmuramoyl-L-alanyl-gamma-D-glutamyl-L-lysyl-D-alanyl-D-alanine + UMP  (cytosol)
   Genes: SAO46_RS06030
   MetaNetX MNXR55822

8. UDP-N-acetylglucosamine-N-acetylmuramyl-(pentapeptide)pyrophosphoryl-undecaprenol N-acetylglucosamine transferase, EC 2.4.1.227
   Undecaprenyl-diphospho-N-acetylmuramoyl-L-alanyl-gamma-D-glutamyl-L-lysyl-D-alanyl-D-alanine + UDP-N-acetyl-alpha-D-glucosamine(2-) → proton + Undecaprenyl-diphospho-N-acetylmuramoyl-(N-acetylglucosamine)-L-alanyl-gamma-D-glutamyl-L-lysyl-D-alanyl-D-alanine + UDP  (cytosol)
   Genes: SAO46_RS05430 or SAO46_RS07305
   MetaNetX MNXR55984

9. glutamine synthetase (uaaGgla), EC 6.3.1.2
   ATP + Ammonium + Undecaprenyl-diphospho-N-acetylmuramoyl-(N-acetylglucosamine)-L-alanyl-gamma-D-glutamyl-L-lysyl-D-alanyl-D-alanine → ADP + proton + hydrogenphosphate + Undecaprenyl-diphospho-N-acetylmuramoyl-(N-acetylglucosamine)-L-alanyl-D-isoglutaminyl-L-lysyl-D-alanyl-D-alanine  (cytosol)
   Genes: SAO46_RS06700
   MetaNetX MNXR83020

10. phospho-N-acetylmuramoyl-pentapeptide-transferase (meso-2,6-diaminopimelate), EC 2.7.8.13
   Undecaprenyl phosphate + UDP-N-acetylmuramoyl-L-alanyl-D-glutamyl-meso-2,6-diaminopimeloyl-D-alanyl-D-alanine → Undecaprenyl-diphospho-N-acetylmuramoyl-L-alanyl-D-glutamyl-meso-2,6-diaminopimeloyl-D-alanyl-D-alanine + UMP  (cytosol)
   Genes: SAO46_RS06030
   MetaNetX MNXR4101

11. UDP-N-acetylglucosamine-N-acetylmuramyl-(pentapeptide)pyrophosphoryl-undecaprenol N-acetylglucosamine transferase, EC 2.4.1.227
   UDP-N-acetyl-alpha-D-glucosamine(2-) + Undecaprenyl-diphospho-N-acetylmuramoyl-L-alanyl-D-glutamyl-meso-2,6-diaminopimeloyl-D-alanyl-D-alanine → proton + Undecaprenyl-diphospho-N-acetylmuramoyl-(N-acetylglucosamine)-L-ala-D-glu-meso-2,6-diaminopimeloyl-D-ala-D-ala + UDP  (cytosol)
   Genes: SAO46_RS05430 or SAO46_RS07305
   MetaNetX MNXR55985

12. glutamine synthetase (uaagmda), EC 6.3.1.2
   ATP + Ammonium + Undecaprenyl-diphospho-N-acetylmuramoyl-(N-acetylglucosamine)-L-ala-D-glu-meso-2,6-diaminopimeloyl-D-ala-D-ala → ADP + proton + hydrogenphosphate + Undecaprenyl-diphospho-N-acetylmuramoyl-(N-acetylglucosamine)-L-alanyl-D-glutaminyl-meso-2,6-diaminopimeloyl-D-alanyl-D-alanine  (cytosol)
   Genes: SAO46_RS06700
   MetaNetX MNXR83021

13. Peptidoglycan subunit synthesis
   Peptidoglycan polymer (n-1 subunits) + proton + Undecaprenyl-diphospho-N-acetylmuramoyl-(N-acetylglucosamine)-L-ala-D-glu-meso-2,6-diaminopimeloyl-D-ala-D-ala → Peptidoglycan polymer (n subunits) + Carbon dioxide + Undecaprenyl diphosphate  (cytosol)
   Genes: SAO46_RS08885 or SAO46_RS07470
   MetaNetX MNXR67415

14. undecaprenyl-diphosphatase, EC 3.6.1.27
   Water + Undecaprenyl diphosphate → proton + hydrogenphosphate + Undecaprenyl phosphate  (cytosol)
   Genes: SAO46_RS03760
   MetaNetX MNXR55989

15. Teichoic acid glucose substituted export
   Peptidoglycan polymer (n-1 subunits) + Prenol-45n teichoic acid-glucose substituted ⇌ glycerol teichoic acid (n=45), linked, glucose substituted + Undecaprenyl phosphate  (cytosol)
   Genes: (SAO46_RS03525 or SAO46_RS09800) and (SAO46_RS03520 or SAO46_RS09805)
   MetaNetX MNXR28653

16. Teichoic acid unsubstituted export
   Peptidoglycan polymer (n-1 subunits) + Prenol-45n teichoic acid ⇌ glycerol teichoic acid (n=45), linked, unsubstituted + Undecaprenyl phosphate  (cytosol)
   Genes: (SAO46_RS09800 or SAO46_RS03525) and (SAO46_RS09805 or SAO46_RS03520)
   MetaNetX MNXR28652

17. Polyglycerol-phosphate alpha-glucosyltransferase
   Prenol-45n teichoic acid + 45 UDPglucose ⇌ 45 proton + Prenol-45n teichoic acid-glucose substituted + 45 UDP  (cytosol)
   Genes: SAO46_RS03105 or SAO46_RS05130 or SAO46_RS03110
   MetaNetX MNXR80491

18. glucosamine-1-phosphate N-acetyltransferase, EC 2.3.1.157
   Acetyl-CoA + D-Glucosamine 1-phosphate → N-Acetyl-D-glucosamine 1-phosphate + Coenzyme A + proton  (cytosol)
   Genes: 948563.3.1919_5_4.peg
   MetaNetX MNXR2417

19. glutamine synthetase (uaaAgld), EC 6.3.1.2
   ATP + Ammonium + Undecaprenyl-diphospho-N-acetylmuramoyl-(N-acetylglucosamine)-L-alanyl-D-glutamyl-L-lysyl-D-alanyl-D-alanine → ADP + proton + hydrogenphosphate + Undecaprenyl-diphospho-N-acetylmuramoyl-(N-acetylglucosamine)-L-alanyl-D-glutaminyl-L-lysyl-D-alanyl-D-alanine  (cytosol)
   Genes: SAO46_RS06700
   MetaNetX MNXR83019

20. Hexadecanoyl(palmitoyl)-glycerol-3-phosphate O-acyltransferase
   Glycerol 3-phosphate + fa6coa,Iso-C16:0 CoA Isohexadecanoyl-CoA ⇌ 1-hexadecanoyl-sn-glycerol 3-phosphate + Coenzyme A  (cytosol)
   Genes: SAO46_RS06960 and SAO46_RS06270
   MetaNetX MNXR80496

21. isoheptadecanoyl-UDP-glucosyltransferase (monoglucosyl)
   1,2-Diisoheptadecanoyl-sn-glycerol + UDPglucose ⇌ proton + Monoglucosyl-1,2 diisoheptadecanoylglycerol + UDP  (cytosol)
   Genes: SAO46_RS05020
   MetaNetX MNXR80528

22. isoheptadecanoyl-UDP-glucosyltransferase (diglucosyl)
   Monoglucosyl-1,2 diisoheptadecanoylglycerol + UDPglucose ⇌ Diglucosyl-1,2 diisoheptadecanoylglycerol + proton + UDP  (cytosol)
   Genes: SAO46_RS05020
   MetaNetX MNXR80519

23. isoheptadecanoyl-lipoteichoic acid synthesis (n=24), linked, unsubstituted, EC 2.7.8.12
   24 CDPglycerol + Diglucosyl-1,2 diisoheptadecanoylglycerol ⇌ 24 CMP + 24 proton + Isoheptadecanoyllipoteichoic acid (n=24), linked, unsubstituted  (cytosol)
   MetaNetX MNXR28749

24. Isoheptadecanoyl-lipoteichoic acid synthesis n=24 linked glucose substituted
   Isoheptadecanoyllipoteichoic acid (n=24), linked, unsubstituted + 24 UDPglucose ⇌ 24 proton + Isoheptadecanoyllipoteichoic acid (n=24), linked, glucose substituted + 24 UDP  (cytosol)
   Genes: SAO46_RS03105 or SAO46_RS03110 or SAO46_RS05130
   MetaNetX MNXR80537

25. Isoheptadecanoyl-lipoteichoic acid synthesis n=24 unlinked D-alanine substituted
   24 D-alanine + 24 ATP + Isoheptadecanoyllipoteichoic acid (n=24), linked, unsubstituted → 24 AMP + 24 Water + Isoheptadecanoyllipoteichoic acid (n=24), linked, D-alanine substituted + 24 Diphosphate  (cytosol)
   Genes: SAO46_RS04615
   MetaNetX MNXR28776

26. isoheptadecanoyl-lipoteichoic acid synthesis (n=24), linked, N-acetylglucosamine substituted, EC 2.7.8.-
   Isoheptadecanoyllipoteichoic acid (n=24), linked, unsubstituted + 24 UDP-N-acetyl-alpha-D-glucosamine(2-) ⇌ 24 proton + Isoheptadecanoyllipoteichoic acid (n=24), linked, N-acetyl-D-glucosamine + 24 UDP  (cytosol)
   Genes: SAO46_RS04115
   MetaNetX MNXR67457

27. isopentadecanoyl-UDP-glucosyltransferase (monoglucosyl)
   1,2-Diisopentadecanoyl-sn-glycerol + UDPglucose ⇌ proton + Monoglucosyl-1,2 diisopentadecanoylglycerol + UDP  (cytosol)
   Genes: SAO46_RS05020
   MetaNetX MNXR80531

28. isopentadecanoyl-UDP-glucosyltransferase (diglucosyl)
   Monoglucosyl-1,2 diisopentadecanoylglycerol + UDPglucose ⇌ Diglucosyl-1,2 diisopentadecanoylglycerol + proton + UDP  (cytosol)
   Genes: SAO46_RS05020
   MetaNetX MNXR80522

29. isotetradecanoyl-UDP-glucosyltransferase (monoglucosyl)
   1,2-Diisotetradecanoyl-sn-glycerol + UDPglucose ⇌ proton + Monoglucosyl-1,2 diisotetradecanoylglycerol + UDP  (cytosol)
   Genes: SAO46_RS05020
   MetaNetX MNXR80530

30. isotetradecanoyl-UDP-glucosyltransferase (diglucosyl)
   Monoglucosyl-1,2 diisotetradecanoylglycerol + UDPglucose ⇌ Diglucosyl-1,2 diisotetradecanoylglycerol + proton + UDP  (cytosol)
   Genes: SAO46_RS05020
   MetaNetX MNXR80521

31. isohexadecanoyl-UDP-glucosyltransferase (monoglucosyl)
   1,2-Diisohexadecanoyl-sn-glycerol + UDPglucose ⇌ proton + Monoglucosyl-1,2 diisohexadecanoylglycerol + UDP  (cytosol)
   Genes: SAO46_RS05020
   MetaNetX MNXR80533

32. isohexadecanoyl-UDP-glucosyltransferase (diglucosyl)
   Monoglucosyl-1,2 diisohexadecanoylglycerol + UDPglucose ⇌ Diglucosyl-1,2 diisohexadecanoylglycerol + proton + UDP  (cytosol)
   Genes: SAO46_RS05020
   MetaNetX MNXR80524

33. Myristoyl-UDP-glucosyltransferase monoglucosyl
   1,2-Diacyl-sn-glycerol (ditetradecanoyl, n-C14:0) + UDPglucose ⇌ proton + Monoglucosyl-1,2 dimyristoylglycerol + UDP  (cytosol)
   Genes: SAO46_RS05020
   MetaNetX MNXR80526

34. Myristoyl-UDP-glucosyltransferase diglucosyl
   Monoglucosyl-1,2 dimyristoylglycerol + UDPglucose ⇌ Diglucosyl-1,2 dimyristoylglycerol + proton + UDP  (cytosol)
   Genes: SAO46_RS05020
   MetaNetX MNXR80517

35. phosphoglucosamine mutase, EC 5.4.2.10
   D-Glucosamine 1-phosphate ⇌ D-Glucosamine 6-phosphate  (cytosol)
   Genes: 948563.3.1599_3.peg or 948563.3.2275_3.peg
   MetaNetX MNXR4183

36. Palmitoyl-UDP-glucosyltransferase monoglucosyl
   1,2-Diacyl-sn-glycerol (dihexadecanoyl, n-C16:0) + UDPglucose ⇌ proton + Monoglucosyl-1,2 dipalmitoylglycerol + UDP  (cytosol)
   Genes: SAO46_RS05020
   MetaNetX MNXR80525

37. Palmitoyl-UDP-glucosyltransferase diglucosyl
   Monoglucosyl-1,2 dipalmitoylglycerol + UDPglucose ⇌ Diglucosyl-1,2 dipalmitoylglycerol + proton + UDP  (cytosol)
   Genes: SAO46_RS05020
   MetaNetX MNXR80516

38. Stearoyl-glycerol-3-phosphate O-acyltransferase
   Glycerol 3-phosphate + Stearoyl-CoA (n-C18:0CoA) → 1-octadecanoyl-sn-glycerol 3-phosphate + Coenzyme A  (cytosol)
   Genes: SAO46_RS06270 and SAO46_RS06960
   MetaNetX MNXR92341

39. Stearoyl-UDP-glucosyltransferase monoglucosyl
   1,2-Diacyl-sn-glycerol (dioctadecanoyl, n-C18:0) + UDPglucose → proton + Monoglucosyl-1,2 distearoylglycerol + UDP  (cytosol)
   Genes: SAO46_RS05020
   MetaNetX MNXR94335

40. Stearoyl-UDP-glucosyltransferase diglucosyl
   Monoglucosyl-1,2 distearoylglycerol + UDPglucose → Diglucosyl-1,2 distearoylglycerol + proton + UDP  (cytosol)
   Genes: SAO46_RS05020
   MetaNetX MNXR80518

41. stearoyl-lipoteichoic acid synthesis (n=24), linked, unsubstituted, EC 2.7.8.12
   24 CDPglycerol + Diglucosyl-1,2 distearoylglycerol ⇌ 24 CMP + 24 proton + Stearoyllipoteichoic acid (n=24), linked, unsubstituted  (cytosol)
   MetaNetX MNXR28748

42. Stearoyl-lipoteichoic acsd synthesis n=24 linked glucose substituted
   Stearoyllipoteichoic acid (n=24), linked, unsubstituted + 24 UDPglucose ⇌ 24 proton + Stearoyllipoteichoic acid (n=24), linked, glucose substituted + 24 UDP  (cytosol)
   Genes: SAO46_RS05130 or SAO46_RS03110 or SAO46_RS03105
   MetaNetX MNXR80536

43. Stearoyl-lipoteichoic acid synthesis n=24 unlinked D-alanine substituted
   24 D-alanine + 24 ATP + Stearoyllipoteichoic acid (n=24), linked, unsubstituted → 24 AMP + 24 Water + 24 Diphosphate + Stearoyllipoteichoic acid (n=24), linked, D-alanine substituted  (cytosol)
   Genes: SAO46_RS04615
   MetaNetX MNXR28775

44. stearoyl-lipoteichoic acid synthesis (n=24), linked, N-acetylglucosamine substituted, EC 2.7.8.-
   Stearoyllipoteichoic acid (n=24), linked, unsubstituted + 24 UDP-N-acetyl-alpha-D-glucosamine(2-) ⇌ 24 proton + Stearoyllipoteichoic acid (n=24), linked, N-acetyl-D-glucosamine + 24 UDP  (cytosol)
   Genes: SAO46_RS04115
   MetaNetX MNXR67456

45. Tetradecanoyl-CoA(myristoyl)-glycerol-3-phosphate O-acyltransferase
   Glycerol 3-phosphate + Tetradecanoyl-CoA (n-C14:0CoA) ⇌ 1-tetradecanoyl-sn-glycerol 3-phosphate + Coenzyme A  (cytosol)
   Genes: SAO46_RS06960 and SAO46_RS06270
   MetaNetX MNXR28660

46. anteisoheptadecanoyl-lipoteichoic acid synthesis (n=24), linked, unsubstituted, EC 2.7.8.12
   24 CDPglycerol + Diglucosyl-1,2 dianteisoheptadecanoylglycerol ⇌ Anteisoheptadecanoyllipoteichoic acid (n=24), linked, unsubstituted + 24 CMP + 24 proton  (cytosol)
   MetaNetX MNXR28750

47. Anteisoheptadecanoyl-lipoteichoic acid synthesis n=24 linked glucose substituted
   Anteisoheptadecanoyllipoteichoic acid (n=24), linked, unsubstituted + 24 UDPglucose ⇌ Anteisoheptadecanoyllipoteichoic acid (n=24), linked, glucose substituted + 24 proton + 24 UDP  (cytosol)
   Genes: SAO46_RS05130 or SAO46_RS03110 or SAO46_RS03105
   MetaNetX MNXR80538

48. Anteisoheptadecanoyl-lipoteichoic acid synthesis n=24 unlinked D-alanine substituted
   Anteisoheptadecanoyllipoteichoic acid (n=24), linked, unsubstituted + 24 D-alanine + 24 ATP → Anteisoheptadecanoyllipoteichoic acid (n=24), linked, D-alanine substituted + 24 AMP + 24 Water + 24 Diphosphate  (cytosol)
   Genes: SAO46_RS04615
   MetaNetX MNXR28777

49. anteisoheptadecanoyl-lipoteichoic acid synthesis (n=24), linked, N-acetylglucosamine substituted, EC 2.7.8.-
   Anteisoheptadecanoyllipoteichoic acid (n=24), linked, unsubstituted + 24 UDP-N-acetyl-alpha-D-glucosamine(2-) ⇌ Anteisoheptadecanoyllipoteichoic acid (n=24), linked, N-acetyl-D-glucosamine + 24 proton + 24 UDP  (cytosol)
   Genes: SAO46_RS04115
   MetaNetX MNXR67458

50. Myristoyl-lipoteichoic acid synthesis n=24 linked glucose substituted
   Myristoyllipoteichoic acid (n=24), linked, unsubstituted + 24 UDPglucose ⇌ 24 proton + Myristoyllipoteichoic acid (n=24), linked, glucose substituted + 24 UDP  (cytosol)
   Genes: SAO46_RS03105 or SAO46_RS03110 or SAO46_RS05130
   MetaNetX MNXR80535

51. Palmitoyl-lipoteichoic acid synthesis n=24 linked glucose substituted
   Palmitoyllipoteichoic acid (n=24), linked, unsubstituted + 24 UDPglucose ⇌ 24 proton + Palmitoyllipoteichoic acid (n=24), linked, glucose substituted + 24 UDP  (cytosol)
   Genes: SAO46_RS03105 or SAO46_RS05130 or SAO46_RS03110
   MetaNetX MNXR80534

52. Anteisopentadecanoyl-lipoteichoic acid synthesis n=24 linked glucose substituted
   Anteisopentadecanoyllipoteichoic acid (n=24), linked, unsubstituted + 24 UDPglucose ⇌ Anteisopentadecanoyllipoteichoic acid (n=24), linked, glucose substituted + 24 proton + 24 UDP  (cytosol)
   Genes: SAO46_RS03105 or SAO46_RS03110 or SAO46_RS05130
   MetaNetX MNXR80541

53. Isotetradecanoyl-lipoteichoic acid synthesis n=24 linked glucose substituted
   Isotetradecanoyllipoteichoic acid (n=24), linked, unsubstituted + 24 UDPglucose ⇌ 24 proton + Isotetradecanoyllipoteichoic acid (n=24), linked, glucose substituted + 24 UDP  (cytosol)
   Genes: SAO46_RS03105 or SAO46_RS05130 or SAO46_RS03110
   MetaNetX MNXR80539

54. Isopentadecanoyl-lipoteichoic acid synthesis n=24 linked glucose substituted
   Isopentadecanoyllipoteichoic acid (n=24), linked, unsubstituted + 24 UDPglucose ⇌ 24 proton + Isopentadecanoyllipoteichoic acid (n=24), linked, glucose substituted + 24 UDP  (cytosol)
   Genes: SAO46_RS03105 or SAO46_RS03110 or SAO46_RS05130
   MetaNetX MNXR80540

55. Isohexadecanoyl-lipoteichoic acid synthesis n=24 linked glucose substituted
   Isohexadecanoyllipoteichoic acid (n=24), linked, unsubstituted + 24 UDPglucose ⇌ 24 proton + Isohexadecanoyllipoteichoic acid (n=24), linked, glucose substituted + 24 UDP  (cytosol)
   Genes: SAO46_RS03110 or SAO46_RS05130 or SAO46_RS03105
   MetaNetX MNXR80542

56. Myristoyl-lipoteichoic acid synthesis n=24 unlinked D-alanine substituted
   24 D-alanine + 24 ATP + Myristoyllipoteichoic acid (n=24), linked, unsubstituted → 24 AMP + 24 Water + Myristoyllipoteichoic acid (n=24), linked, D-alanine substituted + 24 Diphosphate  (cytosol)
   Genes: SAO46_RS04615
   MetaNetX MNXR94336

57. Palmitoyl-lipoteichoic acid synthesis n=24 unlinked D-alanine substituted
   24 D-alanine + 24 ATP + Palmitoyllipoteichoic acid (n=24), linked, unsubstituted → 24 AMP + 24 Water + Palmitoyllipoteichoic acid (n=24), linked, D-alanine substituted + 24 Diphosphate  (cytosol)
   Genes: SAO46_RS04615
   MetaNetX MNXR28773

58. Anteisopentadecanoyl-lipoteichoic acid synthesis n=24 unlinked D-alanine substituted
   Anteisopentadecanoyllipoteichoic acid (n=24), linked, unsubstituted + 24 D-alanine + 24 ATP → Anteisopentadecanoyllipoteichoic acid (n=24), linked, D-alanine substituted + 24 AMP + 24 Water + 24 Diphosphate  (cytosol)
   Genes: SAO46_RS04615
   MetaNetX MNXR80543

59. Isotetradecanoyl-lipoteichoic acid synthesis n=24 unlinked D-alanine substituted
   24 D-alanine + 24 ATP + Isotetradecanoyllipoteichoic acid (n=24), linked, unsubstituted → 24 AMP + 24 Water + Isotetradecanoyllipoteichoic acid (n=24), linked, D-alanine substituted + 24 Diphosphate  (cytosol)
   Genes: SAO46_RS04615
   MetaNetX MNXR28778

60. Isopentadecanoyl-lipoteichoic acid synthesis n=24 unlinked D-alanine substituted
   24 D-alanine + 24 ATP + Isopentadecanoyllipoteichoic acid (n=24), linked, unsubstituted → 24 AMP + 24 Water + Isopentadecanoyllipoteichoic acid (n=24), linked, D-alanine substituted + 24 Diphosphate  (cytosol)
   Genes: SAO46_RS04615
   MetaNetX MNXR28779

61. Isohexadecanoyl-lipoteichoic acid synthesis n=24 unlinked D-alanine substituted
   24 D-alanine + 24 ATP + Isohexadecanoyllipoteichoic acid (n=24), linked, unsubstituted → 24 AMP + 24 Water + Isohexadecanoyllipoteichoic acid (n=24), linked, D-alanine substituted + 24 Diphosphate  (cytosol)
   Genes: SAO46_RS04615
   MetaNetX MNXR28781

62. myristoyl-lipoteichoic acid synthesis (n=24), linked, N-acetylglucosamine substituted, EC 2.7.8.-
   Myristoyllipoteichoic acid (n=24), linked, unsubstituted + 24 UDP-N-acetyl-alpha-D-glucosamine(2-) ⇌ 24 proton + Myristoyllipoteichoic acid (n=24), linked, N-acetyl-D-glucosamine + 24 UDP  (cytosol)
   Genes: SAO46_RS04115
   MetaNetX MNXR67455

63. palmitoyl-lipoteichoic acid synthesis (n=24), linked, N-acetylglucosamine substituted, EC 2.7.8.-
   Palmitoyllipoteichoic acid (n=24), linked, unsubstituted + 24 UDP-N-acetyl-alpha-D-glucosamine(2-) ⇌ 24 proton + Palmitoyllipoteichoic acid (n=24), linked, N-acetyl-D-glucosamine + 24 UDP  (cytosol)
   Genes: SAO46_RS04115
   MetaNetX MNXR67454

64. anteisopentadecanoyl-lipoteichoic acid synthesis (n=24), linked, N-acetylglucosamine substituted, EC 2.7.8.-
   Anteisopentadecanoyllipoteichoic acid (n=24), linked, unsubstituted + 24 UDP-N-acetyl-alpha-D-glucosamine(2-) ⇌ Anteisopentadecanoyllipoteichoic acid (n=24), linked, N-acetyl-D-glucosamine + 24 proton + 24 UDP  (cytosol)
   Genes: SAO46_RS04115
   MetaNetX MNXR67461

65. isotetradecanoyl-lipoteichoic acid synthesis (n=24), linked, N-acetylglucosamine substituted, EC 2.7.8.-
   Isotetradecanoyllipoteichoic acid (n=24), linked, unsubstituted + 24 UDP-N-acetyl-alpha-D-glucosamine(2-) ⇌ 24 proton + Isotetradecanoyllipoteichoic acid (n=24), linked, N-acetyl-D-glucosamine + 24 UDP  (cytosol)
   Genes: SAO46_RS04115
   MetaNetX MNXR67459

66. isopentadecanoyl-lipoteichoic acid synthesis (n=24), linked, N-acetylglucosamine substituted, EC 2.7.8.-
   Isopentadecanoyllipoteichoic acid (n=24), linked, unsubstituted + 24 UDP-N-acetyl-alpha-D-glucosamine(2-) ⇌ 24 proton + Isopentadecanoyllipoteichoic acid (n=24), linked, N-acetyl-D-glucosamine + 24 UDP  (cytosol)
   Genes: SAO46_RS04115
   MetaNetX MNXR67460

67. isohexadecanoyl-lipoteichoic acid synthesis (n=24), linked, N-acetylglucosamine substituted, EC 2.7.8.-
   Isohexadecanoyllipoteichoic acid (n=24), linked, unsubstituted + 24 UDP-N-acetyl-alpha-D-glucosamine(2-) ⇌ 24 proton + Isohexadecanoyllipoteichoic acid (n=24), linked, N-acetyl-D-glucosamine + 24 UDP  (cytosol)
   Genes: SAO46_RS04115
   MetaNetX MNXR67462

68. UDP-N-acetylenolpyruvoylglucosamine reductase, EC 1.1.1.158
   proton + Nicotinamide adenine dinucleotide phosphate - reduced + UDP-N-acetyl-3-O-(1-carboxyvinyl)-D-glucosamine → Nicotinamide adenine dinucleotide phosphate + UDP-N-acetylmuramate  (cytosol)
   Genes: SAO46_RS04070
   MetaNetX MNXR55988

69. UDP-N-acetylmuramoyl-L-alanine synthetase, EC 6.3.2.8
   L-alanine + ATP + UDP-N-acetylmuramate → ADP + proton + hydrogenphosphate + UDP-N-acetylmuramoyl-L-alanine  (cytosol)
   Genes: SAO46_RS08955
   MetaNetX MNXR55986

70. UDP-N-acetylmuramoyl-L-alanyl-D-glutamate synthetase, EC 6.3.2.9
   ATP + D-Glutamate + UDP-N-acetylmuramoyl-L-alanine → ADP + proton + hydrogenphosphate + UDP-N-acetylmuramoyl-L-alanyl-D-glutamate  (cytosol)
   Genes: SAO46_RS06035
   MetaNetX MNXR5205

71. UDP-N-acetylmuramoyl-L-alanyl-D-glutamyl-meso-2,6-diaminopimelate synthetase, EC 6.3.2.13
   meso-2,6-Diaminoheptanedioate + ATP + UDP-N-acetylmuramoyl-L-alanyl-D-glutamate → ADP + proton + hydrogenphosphate + UDP-N-acetylmuramoyl-L-alanyl-D-gamma-glutamyl-meso-2,6-diaminopimelate  (cytosol)
   MetaNetX MNXR5186

72. UDP-N-acetylmuramoyl-L-alanyl-D-glutamyl-meso-2,6-diaminopimeloyl-D-alanyl-D-alanine synthetase, EC 6.3.2.15
   D-Alanyl-D-alanine + ATP + UDP-N-acetylmuramoyl-L-alanyl-D-gamma-glutamyl-meso-2,6-diaminopimelate → ADP + proton + hydrogenphosphate + UDP-N-acetylmuramoyl-L-alanyl-D-glutamyl-meso-2,6-diaminopimeloyl-D-alanyl-D-alanine  (cytosol)
   MetaNetX MNXR5251

73. Undecaprenyl diphosphate synthase, EC 2.5.1.31
   Farnesyl diphosphate + 8 Isopentenyl diphosphate → 8 Diphosphate + Undecaprenyl diphosphate  (cytosol)
   Genes: SAO46_RS06450
   MetaNetX MNXR55990

74. URFGTT, EC 2.1.1.-
   2-Octaprenyl-6-methoxy-1,4-benzoquinone + S-Adenosyl-L-methionine → 2-Octaprenyl-3-methyl-6-methoxy-1,4-benzoquinone + S-Adenosyl-L-homocysteine + proton  (cytosol)
   Genes: 948563.3.1768_13.peg
   MetaNetX MNXR56039

Genes: SAO46_RS04115, SAO46_RS04610, SAO46_RS04605, SAO46_RS04600, SAO46_RS04615, SAO46_RS03530, 948563.3.1919_5_4.peg, SAO46_RS06700, SAO46_RS06960, SAO46_RS06270, SAO46_RS05020, SAO46_RS06030, SAO46_RS08885, SAO46_RS07470, 948563.3.1599_3.peg, 948563.3.2275_3.peg, SAO46_RS03105, SAO46_RS05130, SAO46_RS03110, SAO46_RS03525, SAO46_RS09800, SAO46_RS09805, SAO46_RS03520, SAO46_RS00455, SAO46_RS05430, SAO46_RS07305, SAO46_RS06035, SAO46_RS08955, SAO46_RS04070, SAO46_RS03760, SAO46_RS06450, 948563.3.1768_13.peg

Subsystem: Cell wall biosynthesis